1496.5990.PATRIC.KEGGprot.bhi (csbl/cdifficile_diet_interactions): Chloroalkane and chloroalkene degradation
Organism: an organism or community that the file does not name
7 reactions and 11 genes.
The model file names no subsystems; reactions are grouped by the subsystem or pathway that their identifiers have in BiGG, VMH, KEGG or MetaCyc, so a group may be only a fragment of its pathway.
Gene identifiers with a prefix, such as pdc:CDIF630_03291, appear to be sequence matches in KEGG and can belong to other species.

reaction | equation | compartment | EC | gene rule | PMID
cis-3-Chloro-2-propene-1-ol:NAD+ oxidoreductase | cis-3-Chloro-2-propene-1-ol + NAD <-> cis-3-Chloroallyl aldehyde + NADH + H+ | cytosol | 1.1.1.1 | pdc:CDIF630_03291 or pdc:CDIF630_03250 or pfu:PF0075 or toc:Toce_0214 or cdf:CD630_03340 | -
rxn06890 | H2O + cis-3-Chloroallyl aldehyde -> cis-3-Chloroacrylic acid + 3 H+ | cytosol | 1.2.1.3 | cdc:CD196_2070 | -
Chloroacetaldehyde:NAD+ oxidoreductase | 2-Chloroethanal + H2O + NAD <-> Chloroacetic acid + NADH + 2 H+ | cytosol | 1.2.1.-, 1.2.1.3 | cdc:CD196_2070 | -
Reduced Ferredoxin:Acetylene Oxidoreductase (Atp-Hydrolysing) | Ethyne + H2O + ATP + H+ + Reducedferredoxin <-> Ethylene + ADP + Phosphate + Oxidizedferredoxin | cytosol | 1.18.6.1 | mzi:HWN40_01995 or ceu:A7L45_06260 or ava:Ava_4029 or roc:HF520_04235 | -
rxn03790 | PCE + H+ <-> TCE + Cl- | cytosol | 1.97.1.8 | shal:SHALO_1495 | -
rxn03792 | TCE + H+ <-> cis-1,2-Dichloroethene + Cl- | cytosol | 1.97.1.8 | shal:SHALO_1495 | -
rxn03791 | H+ + TCE <-> trans-1,2-Dichloroethene + Cl- | cytosol | 1.97.1.8 | shal:SHALO_1495 | -